One subsystem of AGORA2 Streptococcus salivarius 57 I, a genome-scale metabolic model of Streptococcus salivarius 57 I, version 2.01: 5 reactions and 5 genes.

1. Hydroxymethylglutaryl CoA synthase, EC 2.3.3.10
   CoA + H+ + Hydroxymethylglutaryl-CoA <=> Acetoacetyl-CoA + Acetyl-CoA + H2O  (cytosol)
   Genes: Streptococcus_salivarius_57_I__.RAST.CDS.1449

2. Mevalonate Kinase (ATP) Cytosol
   ATP + (R)-mevalonate => (R)-5-phosphonatomevalonate(3-) + ADP + H+  (cytosol)
   Genes: Streptococcus_salivarius_57_I__.RAST.CDS.1470

3. Phosphomevalonate Kinase, Cytosol
   (R)-5-phosphonatomevalonate(3-) + ATP => (R)-5-Diphosphomevalonate + ADP  (cytosol)
   Genes: Streptococcus_salivarius_57_I__.RAST.CDS.1468

4. Diphosphomevalonate Decarboxylase, Cytosol
   (R)-5-Diphosphomevalonate + ATP => ADP + CO2 + Isopentenyl diphosphate + phosphate  (cytosol)
   Genes: Streptococcus_salivarius_57_I__.RAST.CDS.1469

5. Isopentenyl-Diphosphate D-Isomerase, EC 5.3.3.2
   Isopentenyl diphosphate <=> Dimethylallyl diphosphate  (cytosol)
   Genes: Streptococcus_salivarius_57_I__.RAST.CDS.1467

Genes: Streptococcus_salivarius_57_I__.RAST.CDS.1469, Streptococcus_salivarius_57_I__.RAST.CDS.1449, Streptococcus_salivarius_57_I__.RAST.CDS.1467, Streptococcus_salivarius_57_I__.RAST.CDS.1470, Streptococcus_salivarius_57_I__.RAST.CDS.1468

Subsystem: Squalene and cholesterol synthesis